Pathway: Nucleotide metabolism - Mycobacterium lepromatosis
KEGG pathway mlm01232
Organism: Mycobacterium lepromatosis (Prokaryotes > Bacteria > Actinomycetota > Mycobacterium)
Genes are placed on KEGG's reference pathway by orthology. The organism may not use every step.
Class: Pathway map

## Deoxyribonucleotide biosynthesis, ADP/GDP/CDP/UDP => dATP/dGTP/dCTP/dUTP (module M00053, complete in this genome)
(1) ADP => dADP. dADP + Thioredoxin disulfide + H2O <=> Thioredoxin + ADP (R02017, EC 1.17.4.1). Catalysed by ribonucleoside-diphosphate reductase alpha chain: nrdE (MLPF_1034); ribonucleoside-diphosphate reductase beta chain: nrdF (MLPF_1031).
(2) dADP <=> dATP. ATP + dADP <=> ADP + dATP (R01137, EC 2.7.4.6). Catalysed by nucleoside-diphosphate kinase: ndk (MLPF_2115).
(3) New starting compound: GDP => dGDP. dGDP + Thioredoxin disulfide + H2O <=> GDP + Thioredoxin (R02019, EC 1.17.4.1). Catalysed by ribonucleoside-diphosphate reductase alpha chain: nrdE; ribonucleoside-diphosphate reductase beta chain: nrdF.
(4) dGDP <=> dGTP. ATP + dGDP <=> ADP + dGTP (R01857, EC 2.7.4.6). Catalysed by nucleoside-diphosphate kinase: ndk.
(5) New starting compound: CDP => dCDP. dCDP + Thioredoxin disulfide + H2O <=> Thioredoxin + CDP (R02024, EC 1.17.4.1). Catalysed by ribonucleoside-diphosphate reductase alpha chain: nrdE; ribonucleoside-diphosphate reductase beta chain: nrdF.
(6) dCDP <=> dCTP. ATP + dCDP <=> ADP + dCTP (R02326, EC 2.7.4.6). Catalysed by nucleoside-diphosphate kinase: ndk.
(7) New starting compound: UDP <=> dUDP. dUDP + Thioredoxin disulfide + H2O <=> Thioredoxin + UDP (R02018, EC 1.17.4.1). Catalysed by ribonucleoside-diphosphate reductase alpha chain: nrdE; ribonucleoside-diphosphate reductase beta chain: nrdF.
(8) dUDP <=> dUTP. ATP + dUDP <=> ADP + dUTP (R02331, EC 2.7.4.6). Catalysed by nucleoside-diphosphate kinase: ndk.

## Pyrimidine deoxyribonucleotide biosynthesis, UDP => dTTP (module M00938, complete in this genome)
(1) UDP <=> dUDP. Reaction R02018 (nrdE, nrdF), as in step 7 of module M00053.
(2) dUDP <=> dUTP. Reaction R02331 (ndk), as in step 8 of module M00053.
(3) dUTP => dUMP. dUTP + H2O <=> dUMP + Diphosphate (R02100, EC 3.6.1.23). Catalysed by dUTP diphosphatase: dut (MLPF_2033).
(4) dUMP => dTMP. dUMP + 5,10-Methylenetetrahydrofolate <=> Dihydrofolate + dTMP (R02101, EC 2.1.1.45). Catalysed by thymidylate synthase: thyA (MLPF_0853). Alternatively: 5,10-Methylenetetrahydrofolate + dUMP + NADPH + H+ <=> Tetrahydrofolate + dTMP + NADP+ (R06613, EC 2.1.1.148). Catalysed by thymidylate synthase (FAD): thyX (MLPF_0844).
(5) dTMP => dTDP. ATP + dTMP <=> ADP + dTDP (R02094, EC 2.7.4.9). Catalysed by dTMP kinase: tmk (MLPF_1208).
(6) dTDP <=> dTTP. ATP + dTDP <=> ADP + dTTP (R02093, EC 2.7.4.6). Catalysed by nucleoside-diphosphate kinase: ndk.

## Guanine ribonucleotide biosynthesis, IMP => GDP,GTP (module M00050, complete in this genome)
(1) IMP => Xanthosine 5'-phosphate. IMP + NAD+ + H2O <=> Xanthosine 5'-phosphate + NADH + H+ (R01130, EC 1.1.1.205). Catalysed by IMP dehydrogenase: guaB2 (MLPF_0583), guaB3 (MLPF_0584).
(2) Xanthosine 5'-phosphate => GMP. ATP + Xanthosine 5'-phosphate + Ammonia <=> AMP + Diphosphate + GMP (R01230, EC 6.3.5.2). Catalysed by GMP synthase (glutamine-hydrolysing): guaA (MLPF_0591). Alternatively: ATP + Xanthosine 5'-phosphate + L-Glutamine + H2O <=> AMP + Diphosphate + GMP + L-Glutamate (R01231, EC 6.3.5.2). Catalysed by GMP synthase (glutamine-hydrolysing): guaA.
(3) GMP <=> GDP. ATP + GMP <=> ADP + GDP (R00332, EC 2.7.4.8). Catalysed by guanylate kinase: gmk (MLPF_0749).
(4) GDP <=> GTP. ATP + GDP <=> ADP + GTP (R00330, EC 2.7.4.6). Catalysed by nucleoside-diphosphate kinase: ndk.

## Pyrimidine ribonucleotide biosynthesis, UMP => UDP/UTP,CDP/CTP (module M00052, complete in this genome)
(1) UMP <=> UDP. ATP + UMP <=> ADP + UDP (R00158, EC 2.7.4.22). Catalysed by uridylate kinase: pyrH (MLPF_1740).
(2) UDP <=> UTP. ATP + UDP <=> ADP + UTP (R00156, EC 2.7.4.6). Catalysed by nucleoside-diphosphate kinase: ndk.
(3) UTP => CTP. ATP + UTP + Ammonia <=> ADP + Orthophosphate + CTP (R00571, EC 6.3.4.2). Catalysed by CTP synthase: pyrG (MLPF_1903). Alternatively: ATP + UTP + L-Glutamine + H2O <=> ADP + Orthophosphate + CTP + L-Glutamate (R00573, EC 6.3.4.2). Catalysed by CTP synthase: pyrG.
(4) CTP <=> CDP. ATP + CDP <=> ADP + CTP (R00570, EC 2.7.4.6). Catalysed by nucleoside-diphosphate kinase: ndk.

## Adenine ribonucleotide biosynthesis, IMP => ADP,ATP (module M00049, complete in this genome)
(1) IMP => N6-(1,2-Dicarboxyethyl)-AMP. GTP + IMP + L-Aspartate <=> GDP + Orthophosphate + N6-(1,2-Dicarboxyethyl)-AMP (R01135, EC 6.3.4.4). Catalysed by adenylosuccinate synthase: purA (MLPF_0182).
(2) N6-(1,2-Dicarboxyethyl)-AMP => AMP. N6-(1,2-Dicarboxyethyl)-AMP <=> Fumarate + AMP (R01083, EC 4.3.2.2). Catalysed by adenylosuccinate lyase: purB (MLPF_2503).
(3) AMP <=> ADP. ATP + AMP <=> 2 ADP (R00127, EC 2.7.4.3). Catalysed by adenylate kinase: adk (MLPF_2328).
(4) ADP <=> ATP. ATP + NDP <=> ADP + Nucleoside triphosphate (R00331, EC 2.7.4.6). Catalysed by nucleoside-diphosphate kinase: ndk.

## Further reactions
Adenosine => Inosine. Adenosine + H2O <=> Inosine + Ammonia (R01560, EC 3.5.4.4). Catalysed by adenosine deaminase: add (MLPF_1136); purine-nucleoside/S-methyl-5'-thioadenosine phosphorylase / adenosine deaminase: yfiH (MLPF_1384).
Inosine <=> Hypoxanthine. Inosine + Orthophosphate <=> Hypoxanthine + alpha-D-Ribose 1-phosphate (R01863, EC 2.4.2.1). Catalysed by purine-nucleoside phosphorylase: punA (MLPF_1143); purine-nucleoside/S-methyl-5'-thioadenosine phosphorylase / adenosine deaminase: yfiH.
Guanosine <=> Guanine. Guanosine + Orthophosphate <=> Guanine + alpha-D-Ribose 1-phosphate (R02147, EC 2.4.2.1). Catalysed by purine-nucleoside phosphorylase: punA; purine-nucleoside/S-methyl-5'-thioadenosine phosphorylase / adenosine deaminase: yfiH.
Hypoxanthine => IMP. IMP + Diphosphate <=> Hypoxanthine + 5-Phospho-alpha-D-ribose 1-diphosphate (R01132, EC 2.4.2.8). Catalysed by hypoxanthine phosphoribosyltransferase: hprT (MLPF_0292).
GMP => IMP. IMP + Ammonia + NADP+ <=> GMP + NADPH + H+ (R01134, EC 1.7.1.7). Catalysed by GMP reductase: guaB1 (MLPF_3152).
dGTP => Deoxyguanosine. dGTP + H2O <=> Deoxyguanosine + Triphosphate (R01856, EC 3.1.5.1). Catalysed by dGTPase: dgt (MLPF_1284).
Deoxyguanosine <=> Guanine. Deoxyguanosine + Orthophosphate <=> Guanine + 2-Deoxy-D-ribose 1-phosphate (R01969, EC 2.4.2.1). Catalysed by purine-nucleoside phosphorylase: punA.
Guanine => GMP. GMP + Diphosphate <=> Guanine + 5-Phospho-alpha-D-ribose 1-diphosphate (R01229, EC 2.4.2.8). Catalysed by hypoxanthine phosphoribosyltransferase: hprT.
dGMP <=> dGDP. ATP + dGMP <=> ADP + dGDP (R02090, EC 2.7.4.8). Catalysed by guanylate kinase: gmk.
Uracil => UMP. UMP + Diphosphate <=> Uracil + 5-Phospho-alpha-D-ribose 1-diphosphate (R00966, EC 2.4.2.9). Catalysed by pyrimidine operon attenuation protein / uracil phosphoribosyltransferase: pyrR (MLPF_0738).
CMP <=> CDP. ATP + CMP <=> ADP + CDP (R00512, EC 2.7.4.25). Catalysed by CMP/dCMP kinase: cmk (MLPF_1912).
Cytidine => Uridine. Cytidine + H2O <=> Uridine + Ammonia (R01878, EC 3.5.4.5). Catalysed by cytidine deaminase: cdd (MLPF_2992).
dUMP => dUDP. ATP + dUMP <=> ADP + dUDP (R02098, EC 2.7.4.9). Catalysed by dTMP kinase: tmk.
dCMP <=> dCDP. ATP + dCMP <=> ADP + dCDP (R01665, EC 2.7.4.25). Catalysed by CMP/dCMP kinase: cmk.
Deoxycytidine => Deoxyuridine. Deoxycytidine + H2O <=> Deoxyuridine + Ammonia (R02485, EC 3.5.4.5). Catalysed by cytidine deaminase: cdd.
dCTP => dUTP. dCTP + H2O <=> dUTP + Ammonia (R02325, EC 3.5.4.13). Catalysed by dCTP deaminase: dcd (MLPF_2765).
Adenosine <=> AMP. ATP + Adenosine <=> ADP + AMP (R00185, EC 2.7.1.20). Catalysed by adenosine kinase: adoK (MLPF_1334).
Adenosine <=> Adenine. Adenosine + Orthophosphate <=> Adenine + alpha-D-Ribose 1-phosphate (R01561, EC 2.4.2.1). Catalysed by purine-nucleoside phosphorylase: punA; purine-nucleoside/S-methyl-5'-thioadenosine phosphorylase / adenosine deaminase: yfiH.
Xanthine => Xanthosine 5'-phosphate. Xanthosine 5'-phosphate + Diphosphate <=> Xanthine + 5-Phospho-alpha-D-ribose 1-diphosphate (R02142, EC 2.4.2.8). Catalysed by hypoxanthine phosphoribosyltransferase: hprT.
Xanthosine <=> Xanthine. Xanthosine + Orthophosphate <=> Xanthine + alpha-D-Ribose 1-phosphate (R02297, EC 2.4.2.1). Catalysed by purine-nucleoside phosphorylase: punA.
XTP => Xanthosine 5'-phosphate. XTP + H2O <=> Xanthosine 5'-phosphate + Diphosphate (R02720, EC 3.6.1.66). Catalysed by XTP/dITP diphosphohydrolase: rdgB (MLPF_1602).
dIDP <=> dITP. ATP + dIDP <=> ADP + dITP (R03530, EC 2.7.4.6). Catalysed by nucleoside-diphosphate kinase: ndk.
dITP => 2'-Deoxyinosine 5'-phosphate. dITP + H2O <=> 2'-Deoxyinosine 5'-phosphate + Diphosphate (R03531, EC 3.6.1.66). Catalysed by XTP/dITP diphosphohydrolase: rdgB.
Deoxyinosine <=> Hypoxanthine. Deoxyinosine + Orthophosphate <=> Hypoxanthine + 2-Deoxy-D-ribose 1-phosphate (R02748, EC 2.4.2.1). Catalysed by purine-nucleoside phosphorylase: punA.
IDP <=> ITP. ATP + IDP <=> ADP + ITP (R00722, EC 2.7.4.6). Catalysed by nucleoside-diphosphate kinase: ndk.
dAMP <=> dADP. ATP + dAMP <=> ADP + dADP (R01547, EC 2.7.4.3). Catalysed by adenylate kinase: adk.
Deoxyadenosine => Deoxyinosine. Deoxyadenosine + H2O <=> Deoxyinosine + Ammonia (R02556, EC 3.5.4.4). Catalysed by adenosine deaminase: add.
Deoxyadenosine <=> Adenine. Deoxyadenosine + Orthophosphate <=> Adenine + 2-Deoxy-D-ribose 1-phosphate (R02557, EC 2.4.2.1). Catalysed by purine-nucleoside phosphorylase: punA.

## Modules complete in this genome
Adenine ribonucleotide biosynthesis, IMP => ADP,ATP (M00049)
Guanine ribonucleotide biosynthesis, IMP => GDP,GTP (M00050)
Pyrimidine ribonucleotide biosynthesis, UMP => UDP/UTP,CDP/CTP (M00052)
Deoxyribonucleotide biosynthesis, ADP/GDP/CDP/UDP => dATP/dGTP/dCTP/dUTP (M00053)
Pyrimidine deoxyribonucleotide biosynthesis, UDP => dTTP (M00938)
